Peptidoglycan biosynthesis in Chlamydia trachomatis L2b/Ams1
Subsystem of Path2Models BMID000000142068, a genome-scale metabolic model of Chlamydia trachomatis L2b/Ams1. It holds 13 reactions and 15 genes.
The model assigns no subsystems; reactions are grouped by the KEGG pathway of their KEGG reaction, so a group may be only a fragment of its pathway. Arrows are two-way because the pipeline did not curate directions.

1. UDP-N-acetylmuramoyl-L-alanyl-D-glutamyl-meso-2,6-diaminoheptanedioate:D-alanyl-D-alanine ligase(ADP-forming) (MNXR5251_i), EC 6.3.2.10, 6.3.2.15
   H(+) + UDP-N-acetylmuramoyl-L-alanyl-D-glutamyl-6-carboxy-L-lysyl-D-alanyl-D-alanine + ADP + phosphate ⇌ UDP-N-acetylmuramoyl-L-alanyl-D-gamma-glutamyl-meso-2,6-diaminoheptanedioate(4-) + ATP + D-alanyl-D-alanine  (intracellular)
   Genes: L2BAMS1_00804 or MetaCyc_GJU4_805_MONOMER
   KEGG R04617

2. UDP-N-acetylmuramoyl-L-alanyl-D-glutamyl-L-lysine:alanyl-D-alanine ligase (ADP-forming) (MNXR56012_i), EC 6.3.2.10
   H(+) + ADP + UDP-N-acetyl-alpha-D-muramoyl-L-alanyl-gamma-D-glutamyl-L-lysyl-D-alanyl-D-alanine + phosphate ⇌ ATP + D-alanyl-D-alanine + UDP-N-acetylmuramoyl-L-alanyl-D-gamma-glutamyl-L-lysine(3-)  (intracellular)
   Genes: L2BAMS1_00804
   KEGG R04573

3. D-alanine:D-alanine ligase (ADP-forming) (MNXR614_i), EC 6.3.2.4
   H(+) + D-alanyl-D-alanine + ADP + phosphate ⇌ 2 D-alanine zwitterion + ATP  (intracellular)
   Genes: MetaCyc_GJU4_811_MONOMER
   KEGG R01150

4. UDP-N-acetylmuramoyl-L-alanyl-D-glutamate:(L)-meso-2,6-diaminoheptanedioate gamma-ligase (ADP-forming) (MNXR5186_i), EC 6.3.2.13
   H(+) + UDP-N-acetylmuramoyl-L-alanyl-D-gamma-glutamyl-meso-2,6-diaminoheptanedioate(4-) + ADP + phosphate ⇌ ATP + meso-2,6-diaminopimelic acid dizwitterion + UDP-N-acetylmuramoyl-L-alanyl-D-glutamate(4-)  (intracellular)
   Genes: L2BAMS1_00274 or MetaCyc_GJU4_283_MONOMER
   KEGG R02788

5. UDP-N-acetylmuramoyl-L-alanine:D-glutamate ligase(ADP-forming) (MNXR5205_i), EC 6.3.2.9
   H(+) + ADP + phosphate + UDP-N-acetylmuramoyl-L-alanyl-D-glutamate(4-) ⇌ UDP-N-acetylmuramoyl-L-alaninate(3-) + ATP + D-glutamate  (intracellular)
   Genes: L2BAMS1_00806 or MetaCyc_GJU4_807_MONOMER
   KEGG R02783

6. UDP-N-acetylmuramate:L-alanine ligase (ADP-forming) (MNXR55986_i), EC 6.3.2.8
   H(+) + UDP-N-acetylmuramoyl-L-alaninate(3-) + ADP + phosphate ⇌ ATP + L-alanine zwitterion + UDP-N-acetyl-alpha-D-muramate  (intracellular)
   Genes: MetaCyc_GJU4_811_MONOMER
   KEGG R03193

7. UDP-N-acetylmuramate:NADP+ oxidoreductase (MNXR56251_i), EC 1.1.1.158
   H(+) + NADH(2-) + UDP-N-acetyl-3-O-(1-carboxylatovinyl)-alpha-D-glucosamine ⇌ UDP-N-acetyl-alpha-D-muramate + NAD(+)  (intracellular)
   Genes: L2BAMS1_00884
   KEGG R03191

8. UDP-N-acetylmuramate:NADP+ oxidoreductase (MNXR55988_i), EC 1.1.1.158
   H(+) + UDP-N-acetyl-3-O-(1-carboxylatovinyl)-alpha-D-glucosamine + NADPH ⇌ NADP(+) + UDP-N-acetyl-alpha-D-muramate  (intracellular)
   Genes: L2BAMS1_00884 or MetaCyc_GJU4_885_MONOMER
   KEGG R03192

9. UDP-N-acetyl-D-glucosamine:N-acetyl-alpha-D-muramyl(oyl-L-Ala-gamma-D-Glu-L-Lys-D-Ala-D-Ala)-diphosphoundecaprenol 4-beta-N-acetylglucosaminlytransferase (MNXR55984_i), EC 2.4.1.227
   H(+) + undecaprenyldiphosphonato-N-acetyl-(N-acetylglucosaminyl)muramoyl-L-alanyl-gamma-D-glutamyl-L-lysyl-D-alanyl-D-alanine + UDP ⇌ undecaprenyldiphosphonato-N-acetylmuramoyl-L-alanyl-D-gamma-glutamyl-L-lysyl-D-alanyl-D-alanine + UDP-N-acetyl-alpha-D-glucosamine(2-)  (intracellular)
   Genes: L2BAMS1_00809 or MetaCyc_GJU4_810_MONOMER
   KEGG R05662, R06173

10. UDPMurAc(oyl-L-Ala-D-gamma-Glu-L-Lys-D-Ala-D-Ala):undecaprenyl-phosphate phospho-N-acetylmuramoyl-pentapeptide-transferase (MNXR59903_i), EC 2.7.8.13
   undecaprenyldiphosphonato-N-acetylmuramoyl-L-alanyl-D-gamma-glutamyl-L-lysyl-D-alanyl-D-alanine + UMP(2-) ⇌ UDP-N-acetyl-alpha-D-muramoyl-L-alanyl-gamma-D-glutamyl-L-lysyl-D-alanyl-D-alanine + ditrans,octacis-undecaprenyl phosphate  (intracellular)
   Genes: L2BAMS1_00805
   KEGG R05629

11. UDP-N-acetylmuramoyl-L-alanyl-gamma-D-glutamyl-meso-2,6-diaminopimeloyl-D-alanyl-D-alanine:undecaprenyl-phosphate phospho-N-acetylmuramoyl-pentapeptide-transferase (MNXR36199_i), EC 2.7.8.13
   UDP-N-acetylmuramoyl-L-alanyl-D-glutamyl-6-carboxy-L-lysyl-D-alanyl-D-alanine + ditrans,octacis-undecaprenyl phosphate ⇌ N-acetylmuramoyl-L-alanyl-D-glutamyl-meso-2,6-diaminopimelyl-D-alanyl-D-alanine-diphosphoundecaprenol + UMP(2-)  (intracellular)
   Genes: L2BAMS1_00805 or MetaCyc_GJU4_806_MONOMER
   KEGG R05630

12. UDP-N-acetyl-D-glucosamine:undecaprenyl-diphospho-N-acetylmuramoyl-L-alanyl-gamma-D-glutamyl-meso-2,6-diaminopimeloyl-D-alanyl-D-alanine 4-beta-N-acetylglucosaminlytransferase (MNXR55985_i), EC 2.4.1.227
   H(+) + N-acetylmuramoyl-L-alanyl-D-glutamyl-meso-2,6-diaminopimelyl-D-alanyl-D-alanine-diphosphoundecaprenyl-N-acetylglucosamine + UDP ⇌ N-acetylmuramoyl-L-alanyl-D-glutamyl-meso-2,6-diaminopimelyl-D-alanyl-D-alanine-diphosphoundecaprenol + UDP-N-acetyl-alpha-D-glucosamine(2-)  (intracellular)
   Genes: L2BAMS1_00809 or MetaCyc_GJU4_810_MONOMER
   KEGG R05032, R06174

13. Phosphoenolpyruvate:UDP-N-acetyl-D-glucosamine 1-carboxyvinyl-transferase (MNXR55980_i), EC 2.5.1.7
   UDP-N-acetyl-alpha-D-glucosamine(2-) + phosphoenolpyruvate ⇌ UDP-N-acetyl-3-O-(1-carboxylatovinyl)-alpha-D-glucosamine + phosphate  (intracellular)
   Genes: L2BAMS1_00474 or MetaCyc_GJU4_482_MONOMER
   KEGG R00660

Genes: L2BAMS1_00804, MetaCyc_GJU4_805_MONOMER, L2BAMS1_00274, MetaCyc_GJU4_283_MONOMER, L2BAMS1_00474, MetaCyc_GJU4_482_MONOMER, L2BAMS1_00884, MetaCyc_GJU4_885_MONOMER, L2BAMS1_00809, MetaCyc_GJU4_810_MONOMER, L2BAMS1_00805, L2BAMS1_00806, MetaCyc_GJU4_807_MONOMER, MetaCyc_GJU4_806_MONOMER, MetaCyc_GJU4_811_MONOMER